Urea Cycle in Homo sapiens
Subsystem of S1SBMLmodel (Benjamin-Reyes-S/MitoCore-curation-workflow), a genome-scale metabolic model of Homo sapiens. It holds 5 reactions and 4 genes.

1. ARGSS ATP + L-Citrulline + L-Aspartate --> AMP + Diphosphate + N-(L-Arginino)succinate, EC 6.3.4.5
   ATP + L-Aspartate + L-Citrulline => H + AMP + Diphosphate + N-(L-Arginino)succinate  (cytosol)
   Genes: ASS1

2. ARGSL N-(L-Arginino)succinate --> Fumarate + L-Arginine, EC 4.3.2.1
   N-(L-Arginino)succinate [cytosol] + 0.0179211 Pseudo-metabolite of protein ENSG00000126522 [sMOMENT] + 0.925771 prot_pool pseudometabolite for unmeasured proteins [autoPACMEN] => Fumarate [cytosol] + L-Arginine [cytosol]
   Genes: ASL

3. ARGN L-Arginine + H2O --> L-Ornithine + Urea, EC 3.5.3.1
   H2O [cytosol] + L-Arginine [cytosol] + 0.00804051 prot_pool pseudometabolite for unmeasured proteins [autoPACMEN] => L-Ornithine [cytosol] + Urea [cytosol]
   Genes: ARG1

4. ARGSL N-(L-Arginino)succinate --> Fumarate + L-Arginine, EC 4.3.2.1
   Fumarate [cytosol] + L-Arginine [cytosol] + 0.0179211 Pseudo-metabolite of protein ENSG00000126522 [sMOMENT] + 0.925771 prot_pool pseudometabolite for unmeasured proteins [autoPACMEN] => N-(L-Arginino)succinate [cytosol]
   Genes: ASL

5. ARGNm L-Arginine + H2O --> L-Ornithine + Urea, EC 3.5.3.1
   H2O [mitochondrion] + L-Arginine [mitochondrion] + 0.00893009 prot_pool pseudometabolite for unmeasured proteins [autoPACMEN] => L-Ornithine [mitochondrion] + Urea [mitochondrion]
   Genes: ARG2

Genes: ARG1, ASS1, ARG2, ASL